seed:Glycolysis and Gluconeogenesis/GlyceroneP to Pyruvate in Escherichia coli K-12
Subsystem of Escherichia coli str. K-12 substr. MG1655 merged with RP_model_1_1 (brsynth/rptools), a genome-scale metabolic model of Escherichia coli K-12. It holds 9 reactions and 12 genes.
The model file names no subsystems; reactions are grouped by the subsystem or pathway that their identifiers have in BiGG, VMH, KEGG or MetaCyc, so a group may be only a fragment of its pathway.

1. R63B5848B, EC 2.7.1.1, 2.7.1.2
   ATP + D-glucose → H(+) + D-glucopyranose 6-phosphate + ADP  (cytoplasm)
   Genes: GLK_ECOLI
   Rhea 17825, 17826; KEGG R00299; MetaNetX MNXR100612

2. RAC816246, EC 5.3.1.9
   D-fructose 6-phosphate ⇌ D-glucopyranose 6-phosphate  (cytoplasm)
   Genes: G6PI_ECOLI
   KEGG R00771; MetaNetX MNXR138699

3. R95BAE1CE, EC 1.2.1.12, 1.2.1.59
   H(+) + NADH + 3-phospho-D-glyceroyl phosphate ⇌ D-glyceraldehyde 3-phosphate + NAD(+) + phosphate  (cytoplasm)
   Genes: G3P1_ECOLI
   Rhea 10300, 10301; KEGG R01061; MetaNetX MNXR100040

4. R9FED80B1, EC 5.3.1.1
   D-glyceraldehyde 3-phosphate ⇌ dihydroxyacetone phosphate  (cytoplasm)
   Genes: TPIS_ECOLI
   Rhea 18585, 18586; KEGG R01015; MetaNetX MNXR104918

5. RD3DAA704, EC 4.2.1.11
   2-phospho-D-glycerate ⇌ H2O + phosphoenolpyruvate  (cytoplasm)
   Genes: ENO_ECOLI
   Rhea 10164, 10165; KEGG R00658; MetaNetX MNXR97932

6. RC978DBA, EC 2.7.1.40
   H(+) + ADP + phosphoenolpyruvate → pyruvate + ATP  (cytoplasm)
   Genes: KPYK1_ECOLI or KPYK2_ECOLI
   Rhea 18157, 18158; KEGG R00200; MetaNetX MNXR103371

7. R269FD9C3, EC 2.7.9.2
   H2O + pyruvate + ATP → 2 H(+) + AMP + phosphoenolpyruvate + phosphate  (cytoplasm)
   Genes: PPSA_ECOLI
   Rhea 11364, 11365; KEGG R00199; MetaNetX MNXR103140

8. R172CFD50, EC 2.7.1.11
   D-fructose 6-phosphate + ATP → H(+) + D-fructose 1,6-bisphosphate + ADP  (cytoplasm)
   Genes: PFKA_ECOLI or PFKB_ECOLI
   KEGG R00756; MetaNetX MNXR138694

9. R9699FFEC, EC 3.1.3.11, 3.1.3.7
   H2O + D-fructose 1,6-bisphosphate → D-fructose 6-phosphate + phosphate  (cytoplasm)
   Genes: F16PA_ECOLI or GLPX_ECOLI
   KEGG R00762; MetaNetX MNXR138346

Genes: PFKA_ECOLI, PFKB_ECOLI, PPSA_ECOLI, GLK_ECOLI, G3P1_ECOLI, F16PA_ECOLI, GLPX_ECOLI, TPIS_ECOLI, G6PI_ECOLI, KPYK1_ECOLI, KPYK2_ECOLI, ENO_ECOLI